2702.462 (emmamglass/bacterialvaginosis_interactions): Cysteine and methionine metabolism
Organism: Gardnerella vaginalis
20 reactions and 15 genes.
The model file names no subsystems; reactions are grouped by the subsystem or pathway that their identifiers have in BiGG, VMH, KEGG or MetaCyc, so a group may be only a fragment of its pathway.
Identifiers like gva:HMPREF0424_0141 are KEGG genes, often of other species, which seem to stand in for this genome's matching genes.

1. Homoserine O-Succinyltransferase (rxn33981_c), EC 2.3.1.46
   Succinyl-CoA + L-Homoserine -> O-Succinyl-L-homoserine + CoA  (cytosol)
   Genes: gva:HMPREF0424_0141

2. Acetyl-CoA:L-homoserine O-acetyltransferase (rxn01303_c), EC 2.3.1.31
   Acetyl-CoA + L-Homoserine -> CoA + O-Acetyl-L-homoserine  (cytosol)
   Genes: gva:HMPREF0424_0141

3. O-Acetyl-L-Homoserine:Hydrogen Sulfide S-(3-Amino-3-Carboxypropyl)Transferase (rxn35281_c), EC 2.5.1.49, 4.2.99.10
   H2S + O-Acetyl-L-homoserine -> Homocysteine + Acetate  (cytosol)
   Genes: gva:HMPREF0424_0640

4. 5-Methyltetrahydrofolate:L-homocysteine S-methyltransferase (rxn35345_c), EC 2.1.1.13
   Homocysteine + 5-Methyltetrahydrofolate <-> L-Methionine + Tetrahydrofolate  (cytosol)
   Genes: daa:AKL17_2636

5. Methionine Adenosyltransferase (rxn28979_c), EC 2.5.1.6
   H2O + ATP + L-Methionine -> Phosphate + PPi + S-Adenosyl-L-methionine + H+  (cytosol)
   Genes: gva:HMPREF0424_0913

6. DNA (cytosine-5-)-methyltransferase (rxn35283_c), EC 2.1.1.37
   DNA cytosine + S-Adenosyl-L-methionine <-> DNA 5-methylcytosine + S-Adenosyl-homocysteine + H+  (cytosol)
   Genes: lfi:LFML04_2182

7. S-Adenosyl-L-homocysteine homocysteinylribohydrolase (rxn00143_c), EC 3.2.2.9
   H2O + S-Adenosyl-homocysteine <-> S-Ribosylhomocysteine + Adenine  (cytosol)
   Genes: gva:HMPREF0424_0220

8. 5'-methylthioadenosine nucleosidase (rxn30734_c), EC 3.2.2.16, 3.2.2.9
   5-Methylthioadenosine + H2O <-> 5-Methylthio-D-ribose + Adenine  (cytosol)
   Genes: gva:HMPREF0424_0220

9. S-(5-deoxy-D-ribos-5-yl)-L-homocysteine homocysteine-lyase[(4S)-4,5-dihydroxypentan-2,3-dione-forming] (rxn14169_c), EC 4.4.1.21
   S-Ribosylhomocysteine -> N-(3-Oxododecanoyl)homoserine lactone + Homocysteine  (cytosol)
   Genes: gva:HMPREF0424_1054

10. 5-Methyltetrahydropteroyltriglutamate---Homocysteine S-Methyltransferase (rxn35284_c), EC 2.1.1.14
   Homocysteine + 5-Methyltetrahydropteroyltri-L-glutamate -> L-Methionine + Tetrahydropteroyltri-L-glutamate  (cytosol)
   Genes: gva:HMPREF0424_0934

11. 3-Mercaptolactate:NAD+ oxidoreductase (rxn02228_c), EC 1.1.1.27
   3-Mercaptolactate + NAD <-> Mercaptopyruvate + NADH + H+  (cytosol)
   Genes: gvh:HMPREF9231_0845

12. CGT (rxn34671_c), EC 2.6.1.1, 2.6.1.3
   L-Glutamate + Mercaptopyruvate <-> 2-Oxoglutarate + L-Cysteine  (cytosol)
   Genes: gva:HMPREF0424_1220

13. L-Cysteate:2-oxoglutarate aminotransferase (rxn33740_c), EC 2.6.1.1
   L-Cysteate + 2-Oxoglutarate <-> 3-Sulfopyruvate + L-Glutamate  (cytosol)
   Genes: gva:HMPREF0424_1220

14. 3-Sulfino-L-Alanine:2-Oxoglutarate Aminotransferase (rxn33295_c), EC 2.6.1.1
   3-Sulfinoalanine + 2-Oxoglutarate <-> 3-Sulfinopyruvate + L-Glutamate  (cytosol)
   Genes: gva:HMPREF0424_1220

15. (R)-2-hydroxyacid:NAD+ oxidoreductase (rxn04934_c), EC 1.1.1.272, 1.1.1.337
   (2R)-3-Sulfolactate + NAD <-> NADH + H+ + 3-Sulfopyruvate  (cytosol)
   Genes: gva:HMPREF0424_0584

16. Serine Acetyltransferase (rxn27109_c), EC 2.3.1.30
   Acetyl-CoA + L-Serine <-> CoA + O-Acetyl-L-serine  (cytosol)
   Genes: mpl:Mpal_1220

17. Cysteine Synthase (rxn32343_c), EC 2.5.1.47, 2.5.1.65
   H2S + O-Acetyl-L-serine -> Acetate + L-Cysteine  (cytosol)
   Genes: pfla:Pflav_073950

18. L-Serine hydro-lyase (deaminating) (rxn00426_c), EC 4.3.1.17
   L-Serine <-> Dehydroalanine + H2O  (cytosol)
   Genes: gva:HMPREF0424_0569

19. Putrescine Aminopropyltransferase (rxn28988_c), EC 2.5.1.16
   S-Adenosylmethioninamine + Putrescine <-> Spermidine + H+ + 5-Methylthioadenosine  (cytosol)
   Genes: dat:HRM2_06250

20. S-Adenosylmethioninamine:Spermidine 3-Aminopropyltransferase (rxn34576_c), EC 2.5.1.16, 2.5.1.22
   Spermine + H+ + 5-Methylthioadenosine <-> Spermidine + S-Adenosylmethioninamine  (cytosol)
   Genes: dat:HRM2_06250